One subsystem of Latilactobacillus_curvatus_ELA204100_testmultiplegenomes (TheMEMOLab/SalmonMicrobialGenomeAtlas_SMGA), a genome-scale metabolic model of Latilactobacillus curvatus: 11 reactions and 12 genes.

1. N-Acetylglucosamine-6-Phosphate Deacetylase, EC 3.5.1.25
   N-acetyl-D-glucosamine 6-phosphate(2-) + H2O -> Acetate + D-Glucosamine 6-phosphate  (cytosol)
   Genes: Latilactobacillus_curvatus_ELA204100__testmultiplegenomes.RAST.CDS.5

2. Glucosamine-6-Phosphate Deaminase, EC 3.5.99.6
   D-Glucosamine 6-phosphate + H2O -> D-Fructose 6-phosphate + Ammonium  (cytosol)
   Genes: Latilactobacillus_curvatus_ELA204100__testmultiplegenomes.RAST.CDS.1113

3. Glutamine-Fructose-6-Phosphate Transaminase, EC 2.6.1.16
   D-Fructose 6-phosphate + L-glutamine -> D-Glucosamine 6-phosphate + L-glutamate  (cytosol)
   Genes: Latilactobacillus_curvatus_ELA204100__testmultiplegenomes.RAST.CDS.236

4. N-acetylgalactosamine-6-phosphate amidohydrolase
   N-Acetyl-D-galactosamine 6-phosphate + H2O -> Acetate + D-galactosamine-6-phosphate  (cytosol)
   Genes: Latilactobacillus_curvatus_ELA204100__testmultiplegenomes.RAST.CDS.5

5. UDP-N-Acetylglucosamine Diphosphorylase, EC 2.7.7.23
   N-Acetyl-D-glucosamine 1-phosphate + H+ + UTP -> Diphosphate + UDP-N-acetyl-alpha-D-glucosamine(2-)  (cytosol)
   Genes: Latilactobacillus_curvatus_ELA204100__testmultiplegenomes.RAST.CDS.1905 and Latilactobacillus_curvatus_ELA204100__testmultiplegenomes.RAST.CDS.1905

6. UDP-N-acetylglucosamine 2-epimerase, EC 5.1.3.14
   UDP-N-acetyl-alpha-D-glucosamine(2-) <-> UDP-N-acetyl-D-mannosamine  (cytosol)
   Genes: Latilactobacillus_curvatus_ELA204100__testmultiplegenomes.RAST.CDS.82 or Latilactobacillus_curvatus_ELA204100__testmultiplegenomes.RAST.CDS.81

7. UDP-N-acetyl-D-glucosamine 2-epimerase (Hydrolysis), EC 3.2.1.183, 5.1.3.14, 5.1.3.7
   H2O + UDP-N-acetyl-alpha-D-glucosamine(2-) <-> N-acetyl-D-mannosamine + H+ + UDP  (cytosol)
   Genes: Latilactobacillus_curvatus_ELA204100__testmultiplegenomes.RAST.CDS.82 or Latilactobacillus_curvatus_ELA204100__testmultiplegenomes.RAST.CDS.81

8. N-Acetyl-D-Mannosamine Kinase, EC 2.7.1.60
   N-acetyl-D-mannosamine + ATP -> N-acetyl-D-mannosamine 6-phosphate(2-) + ADP + H+  (cytosol)
   Genes: Latilactobacillus_curvatus_ELA204100__testmultiplegenomes.RAST.CDS.1422 or Latilactobacillus_curvatus_ELA204100__testmultiplegenomes.RAST.CDS.1918

9. UDP-N-acetylglucosamine acyltransferase, EC 2.3.1.129
   (R)-3-Hydroxytetradecanoyl-[acyl-carrier protein] + UDP-N-acetyl-alpha-D-glucosamine(2-) <-> acyl carrier protein + UDP-3-O-(3-hydroxytetradecanoyl)-N-acetylglucosamine  (cytosol)
   Genes: Latilactobacillus_curvatus_ELA204100__testmultiplegenomes.RAST.CDS.878

10. UDP-N-acetylglucosamine 1-carboxyvinyltransferase (EC 2.5.1.7)
   Phosphoenolpyruvate + UDP-N-acetyl-alpha-D-glucosamine(2-) <-> phosphate + UDP-N-acetyl-3-O-(1-carboxyvinyl)-D-glucosamine  (cytosol)
   Genes: Latilactobacillus_curvatus_ELA204100__testmultiplegenomes.RAST.CDS.462 or Latilactobacillus_curvatus_ELA204100__testmultiplegenomes.RAST.CDS.1920

11. UDPgalactopyranose mutase, EC 5.4.99.9
   UDP-D-galactose(2-) -> UDP-D-galacto-1,4-furanose  (cytosol)
   Genes: Latilactobacillus_curvatus_ELA204100__testmultiplegenomes.RAST.CDS.22

Subsystem: Aminosugar metabolism